Cardiolipin Biosynthesis CL(8:0/13:0/i-15:0/17:0) (SMP0227789)

Organism: Homo sapiens
Category: Metabolite Pathway / Metabolic

Description:
Cardiolipin (CL) is an important component of the inner mitochondrial membrane where it constitutes about 20% of the total lipid composition. It is essential for the optimal function of numerous enzymes that are involved in mitochondrial energy metabolism (Wikipedia). Cardiolipin biosynthesis occurs mainly in the mitochondria, but there also exists an alternative synthesis route for CDP-diacylglycerol that takes place in the endoplasmic reticulum. This second route may supplement this pathway. All membrane-localized enzymes are coloured dark green in the image. First, dihydroxyacetone phosphate (or glycerone phosphate) from glycolysis is used by the cytosolic enzyme glycerol-3-phosphate dehydrogenase [NAD(+)] to synthesize sn-glycerol 3-phosphate. Second, the mitochondrial outer membrane enzyme glycerol-3-phosphate acyltransferase esterifies an acyl-group to the sn-1 position of sn-glycerol 3-phosphate to form 1-acyl-sn-glycerol 3-phosphate (lysophosphatidic acid or LPA). Third, the enzyme 1-acyl-sn-glycerol-3-phosphate acyltransferase converts LPA into phosphatidic acid (PA or 1,2-diacyl-sn-glycerol 3-phosphate) by esterifying an acyl-group to the sn-2 position of the glycerol backbone. PA is then transferred to the inner mitochondrial membrane to continue cardiolipin synthesis. Fourth, magnesium-dependent phosphatidate cytidylyltransferase catalyzes the conversion of PA into CDP-diacylglycerol. Fifth, CDP-diacylglycerol--glycerol-3-phosphate 3-phosphatidyltransferase synthesizes phosphatidylglycerophosphate (PGP). Sixth, phosphatidylglycerophosphatase and protein-tyrosine phosphatase dephosphorylates PGP to form phosphatidylglycerol (PG). Last, cardiolipin synthase catalyzes the synthesis of cardiolipin by transferring a phosphatidyl group from a second CDP-diacylglycerol to PG. It requires a divalent metal cation cofactor.

Reactions among these elements:
1. Dihydroxyacetone phosphate + NADH => Glycerol 3-phosphate + NAD; catalysed by Glycerol-3-phosphate dehydrogenase [NAD(+)], cytoplasmic (GPD1)
2. Octanoyl-CoA + Glycerol 3-phosphate => Coenzyme A + LysoPA(8:0/0:0); catalysed by Glycerol-3-phosphate acyltransferase (GPAM)
3. LysoPA(8:0/0:0) + Tridecanoyl-CoA => Coenzyme A + PA(8:0/13:0); catalysed by 1-Acyl-sn-glycerol-3-phosphate acyltransferase epsilon

Proteins:
Glycerol-3-phosphate dehydrogenase [NAD(+)], cytoplasmic (GPD1, P21695); 1-Acyl-sn-glycerol-3-phosphate acyltransferase epsilon (AGPAT5, Q9NUQ2); Phosphatidate cytidylyltransferase 2 (CDS2, O95674); CDP-diacylglycerol--glycerol-3-phosphate 3-phosphatidyltransferase, mitochondrial (PGS1, Q32NB8); Phosphatidylglycerophosphatase and protein-tyrosine phosphatase 1 (PTPMT1, Q8WUK0); Cardiolipin synthase (CRLS1, Q9UJA2); Glycerol-3-phosphate acyltransferase

Genes in the diagram:
GPAM

Metabolites:
Coenzyme A; Cytidine monophosphate; Cytidine triphosphate; Dihydroxyacetone phosphate; Glycerol 3-phosphate; Hydrogen Ion; LysoPA(8:0/0:0); NAD; NADH; Octanoyl-CoA; PA(8:0/13:0); PG(16:0/16:0); Phosphate; Pyrophosphate; Tridecanoyl-CoA; Water

References:
PMID 16678169, PMID 21173190, PMID 22409430, PMID 18238778, PMID 16460752, PMID 24549054, PMID 7772607, PMID 14702039, PMID 17974005